Cardiolipin Biosynthesis CL(a-13:0/a-13:0/a-13:0/25:0) (SMP0350013)

Organism: Homo sapiens
Category: Metabolite Pathway / Metabolic

Reactions among these elements:
1. Dihydroxyacetone phosphate + NADH => Glycerol 3-phosphate + NAD; catalyst: Glycerol-3-phosphate dehydrogenase [NAD(+)], cytoplasmic (GPD1)
2. Anteisotridecanoyl-CoA + Glycerol 3-phosphate => Coenzyme A + LysoPA(a-13:0/0:0); catalyst: Glycerol-3-phosphate acyltransferase (GPAM)
3. LysoPA(a-13:0/0:0) + Anteisotridecanoyl-CoA => PA(a-13:0/a-13:0) + Coenzyme A; catalyst: 1-Acyl-sn-glycerol-3-phosphate acyltransferase epsilon (AGPAT5)
4. Cytidine triphosphate + PA(a-13:0/a-13:0) => Pyrophosphate + CDP-DG(a-13:0/a-13:0); catalyst: Phosphatidate cytidylyltransferase 2 (CDS2)
5. CDP-DG(a-13:0/a-13:0) + Glycerol 3-phosphate => PGP(a-13:0/a-13:0) + Cytidine monophosphate; catalyst: CDP-diacylglycerol--glycerol-3-phosphate 3-phosphatidyltransferase, mitochondrial (PGS1)

Proteins:
Glycerol-3-phosphate dehydrogenase [NAD(+)], cytoplasmic (GPD1, P21695); 1-Acyl-sn-glycerol-3-phosphate acyltransferase epsilon (AGPAT5, Q9NUQ2); Phosphatidate cytidylyltransferase 2 (CDS2, O95674); CDP-diacylglycerol--glycerol-3-phosphate 3-phosphatidyltransferase, mitochondrial (PGS1, Q32NB8); Phosphatidylglycerophosphatase and protein-tyrosine phosphatase 1 (PTPMT1, Q8WUK0); Cardiolipin synthase (CRLS1, Q9UJA2); Glycerol-3-phosphate acyltransferase

Genes in the diagram:
GPAM

Metabolites:
Anteisotridecanoyl-CoA; CDP-DG(a-13:0/a-13:0); Coenzyme A; Cytidine monophosphate; Cytidine triphosphate; Dihydroxyacetone phosphate; Glycerol 3-phosphate; Hydrogen Ion; LysoPA(a-13:0/0:0); NAD; NADH; PA(a-13:0/a-13:0); PG(16:0/16:0); PGP(a-13:0/a-13:0); Phosphate; Pyrophosphate; Water

Description:
Cardiolipin (CL) is an important component of the inner mitochondrial membrane where it constitutes about 20% of the total lipid composition. It is essential for the optimal function of numerous enzymes that are involved in mitochondrial energy metabolism (Wikipedia). Cardiolipin biosynthesis occurs mainly in the mitochondria, but there also exists an alternative synthesis route for CDP-diacylglycerol that takes place in the endoplasmic reticulum. This second route may supplement this pathway. All membrane-localized enzymes are coloured dark green in the image. First, dihydroxyacetone phosphate (or glycerone phosphate) from glycolysis is used by the cytosolic enzyme glycerol-3-phosphate dehydrogenase [NAD(+)] to synthesize sn-glycerol 3-phosphate. Second, the mitochondrial outer membrane enzyme glycerol-3-phosphate acyltransferase esterifies an acyl-group to the sn-1 position of sn-glycerol 3-phosphate to form 1-acyl-sn-glycerol 3-phosphate (lysophosphatidic acid or LPA). Third, the enzyme 1-acyl-sn-glycerol-3-phosphate acyltransferase converts LPA into phosphatidic acid (PA or 1,2-diacyl-sn-glycerol 3-phosphate) by esterifying an acyl-group to the sn-2 position of the glycerol backbone. PA is then transferred to the inner mitochondrial membrane to continue cardiolipin synthesis. Fourth, magnesium-dependent phosphatidate cytidylyltransferase catalyzes the conversion of PA into CDP-diacylglycerol. Fifth, CDP-diacylglycerol--glycerol-3-phosphate 3-phosphatidyltransferase synthesizes phosphatidylglycerophosphate (PGP). Sixth, phosphatidylglycerophosphatase and protein-tyrosine phosphatase dephosphorylates PGP to form phosphatidylglycerol (PG). Last, cardiolipin synthase catalyzes the synthesis of cardiolipin by transferring a phosphatidyl group from a second CDP-diacylglycerol to PG. It requires a divalent metal cation cofactor.

References:
PMID 16678169, PMID 21173190, PMID 22409430, PMID 16460752, PMID 24549054, PMID 7772607, PMID 14702039, PMID 17974005